Path2Models BMID000000141052: Caprolactam degradation
Organism: Escherichia coli (strain ATCC 55124 / KO11)
2 reactions and 5 genes.
The model assigns no subsystems; reactions are grouped by the KEGG pathway of their KEGG reaction, so a group may be only a fragment of its pathway. Arrows are two-way because the pipeline did not curate directions.

1. (3S)-3-hydroxyacyl-CoA hydro-lyase, EC 4.2.1.17
   H2O + 2,3-didehydroadipoyl-CoA <=> 3-hydroxyadipyl-CoA  (intracellular)
   Genes: EKO11_2420 or EKO11_1425 or EKO11_4513

2. (S)-3-hydroxyacyl-CoA:NAD+ oxidoreductase, EC 1.1.1.157, 1.1.1.35
   H(+) + NADH(2-) + 3-oxoadipyl-CoA(5-) <=> 3-hydroxyadipyl-CoA + NAD(+)  (intracellular)
   Genes: EKO11_2418 or EKO11_1425 or EKO11_4513 or MetaCyc_GI1Q_2462_MONOMER